# Porphyrin metabolism - Zymomonas mobilis subsp. mobilis NRRL B-12526
KEGG pathway zmr00860
Organism: Zymomonas mobilis subsp. mobilis NRRL B-12526 (Prokaryotes > Bacteria > Alphaproteobacteria > Zymomonas)
The steps and any description are KEGG's general ones. This genome's genes are matched to them by orthology.
Class: Metabolism > Metabolism of cofactors and vitamins

[Heme biosynthesis, plants and bacteria, glutamate => heme (module M00121, partly present)]
1. L-Glutamate => L-Glutamyl-tRNA(Glu). tRNA(Glu) + L-Glutamate + ATP <=> L-Glutamyl-tRNA(Glu) + Diphosphate + AMP (R05578, EC 6.1.1.17). Catalysed by glutamyl-tRNA synthetase: gltX1 (A254_00411), gltX (A254_01231).
2. L-Glutamyl-tRNA(Glu) => (S)-4-Amino-5-oxopentanoate. Reaction R04109. No gene is listed for this step.
3. (S)-4-Amino-5-oxopentanoate => 5-Aminolevulinate. Reaction R02272. No gene is listed for this step.
4. 5-Aminolevulinate => Porphobilinogen. 2 5-Aminolevulinate <=> Porphobilinogen + 2 H2O (R00036, EC 4.2.1.24). Catalysed by porphobilinogen synthase: hemB (A254_01291).
5. Porphobilinogen => Hydroxymethylbilane. 4 Porphobilinogen + H2O <=> Hydroxymethylbilane + 4 Ammonia (R00084, EC 2.5.1.61). Catalysed by hydroxymethylbilane synthase: hemC (A254_01267).
6. Hydroxymethylbilane => Uroporphyrinogen III. Hydroxymethylbilane <=> Uroporphyrinogen III + H2O (R03165, EC 4.2.1.75). Catalysed by uroporphyrinogen-III synthase: A254_01268.
7. Uroporphyrinogen III => Coproporphyrinogen III. Uroporphyrinogen III <=> Coproporphyrinogen III + 4 CO2 (R03197, EC 4.1.1.37). Catalysed by uroporphyrinogen decarboxylase: hemE (A254_01206).
8. Coproporphyrinogen III => Protoporphyrinogen IX. Coproporphyrinogen III + Oxygen <=> Protoporphyrinogen IX + 2 CO2 + 2 H2O (R03220, EC 1.3.3.3). Catalysed by coproporphyrinogen III oxidase: hemF (A254_00359). Alternatively: Coproporphyrinogen III + 2 S-Adenosyl-L-methionine <=> Protoporphyrinogen IX + 2 CO2 + 2 L-Methionine + 2 5'-Deoxyadenosine (R06895, EC 1.3.98.3). Catalysed by oxygen-independent coproporphyrinogen III oxidase: A254_01758.
9. Protoporphyrinogen IX => Protoporphyrin. Protoporphyrinogen IX + 3 Acceptor <=> Protoporphyrin + 3 Reduced acceptor (R12605, EC 1.3.99.-). Catalysed by protoporphyrinogen IX oxidase: A254_01207.
10. Protoporphyrin => Heme. Protoporphyrin + Fe2+ <=> Heme + 2 H+ (R00310, EC 4.98.1.1). Catalysed by protoporphyrin/coproporphyrin ferrochelatase: hemH (A254_00947).

[Siroheme biosynthesis, glutamyl-tRNA => siroheme (module M00846, partly present)]
1. L-Glutamyl-tRNA(Glu) => (S)-4-Amino-5-oxopentanoate. Reaction R04109. No gene is listed for this step.
2. (S)-4-Amino-5-oxopentanoate => 5-Aminolevulinate. Reaction R02272. No gene is listed for this step.
3. 5-Aminolevulinate => Porphobilinogen. Reaction R00036 (hemB), as in step 4 of module M00121.
4. Porphobilinogen => Hydroxymethylbilane. Reaction R00084 (hemC), as in step 5 of module M00121.
5. Hydroxymethylbilane => Uroporphyrinogen III. Reaction R03165 (A254_01268), as in step 6 of module M00121.
6. Uroporphyrinogen III => Precorrin 2. 2 S-Adenosyl-L-methionine + Uroporphyrinogen III <=> 2 S-Adenosyl-L-homocysteine + Precorrin 2 (R03194, EC 2.1.1.107). Catalysed by uroporphyrin-III C-methyltransferase / precorrin-2 dehydrogenase / sirohydrochlorin ferrochelatase: A254_01200; uroporphyrin-III C-methyltransferase: A254_00068.
7. Precorrin 2 => Sirohydrochlorin. Precorrin 2 + NAD+ <=> Sirohydrochlorin + NADH + H+ (R03947, EC 1.3.1.76). Catalysed by uroporphyrin-III C-methyltransferase / precorrin-2 dehydrogenase / sirohydrochlorin ferrochelatase: A254_01200.
8. Sirohydrochlorin => Siroheme. Siroheme + 2 H+ <=> Fe2+ + Sirohydrochlorin (R02864, EC 4.99.1.4). Catalysed by uroporphyrin-III C-methyltransferase / precorrin-2 dehydrogenase / sirohydrochlorin ferrochelatase: A254_01200.

[Further reactions]
* Hydrogenobyrinate a,c diamide => Cob(II)yrinate a,c diamide. Hydrogenobyrinate a,c diamide + Cobalt ion + ATP + H2O <=> Cob(II)yrinate a,c diamide + Orthophosphate + ADP + H+ (R05227, EC 6.6.1.2). Catalysed by cobaltochelatase CobS: cobS (A254_01610); cobaltochelatase CobT: cobT (A254_01611).
* Cob(II)yrinate a,c diamide => Adenosyl cobyrinate a,c diamide. 2 ATP + 2 Cob(II)yrinate a,c diamide + [Reduced NADPH---hemoprotein reductase] <=> 2 Triphosphate + 2 Adenosyl cobyrinate a,c diamide + [Oxidized NADPH---hemoprotein reductase] (R12184, EC 2.5.1.17). Catalysed by cob(I)alamin adenosyltransferase: A254_01650.
* Coproporphyrin III => Fe-coproporphyrin III. Fe-coproporphyrin III + 2 H+ <=> Coproporphyrin III + Fe2+ (R11329, EC 4.99.1.9). Catalysed by protoporphyrin/coproporphyrin ferrochelatase: hemH.
* Glycine => 5-Aminolevulinate. Succinyl-CoA + Glycine <=> 5-Aminolevulinate + CoA + CO2 (R00830, EC 2.3.1.37). Catalysed by 5-aminolevulinate synthase: hemA (A254_00135).
* Cob(I)yrinate a,c diamide => Adenosyl cobyrinate a,c diamide. Cob(I)yrinate a,c diamide + ATP <=> Adenosyl cobyrinate a,c diamide + Triphosphate (R05220, EC 2.5.1.17). Catalysed by cob(I)alamin adenosyltransferase: A254_01650.
* Uroporphyrinogen I => Coproporphyrinogen I. Uroporphyrinogen I <=> Coproporphyrinogen I + 4 CO2 (R04972, EC 4.1.1.37). Catalysed by uroporphyrinogen decarboxylase: hemE.
* Fe2+ => Fe3+. Oxygen + 4 Fe2+ + 4 H+ <=> 4 Fe3+ + 2 H2O (R00078, EC 1.16.3.1). Catalysed by bacterioferritin: A254_01569, A254_01718.
* Cob(I)alamin => Cobamide coenzyme. ATP + Cob(I)alamin <=> Triphosphate + Cobamide coenzyme (R01492, EC 2.5.1.17). Catalysed by cob(I)alamin adenosyltransferase: A254_01650.
* Cobinamide => Adenosyl cobinamide. ATP + Cobinamide <=> Triphosphate + Adenosyl cobinamide (R07268, EC 2.5.1.17). Catalysed by cob(I)alamin adenosyltransferase: A254_01650.
